blankName (saracardoso/Metabolic_Models): Heparan sulfate degradation
Organism: Homo sapiens
30 reactions and 13 genes.

1. MAR07225, EC 3.2.1.166
   H2O + heparan sulfate proteoglycan → [protein]-L-serine + heparan sulfate, free chain  (lysosome)
   Genes: HPSE2 or HPSE

2. MAR07226, EC 3.1.6.14
   H2O + heparan sulfate, free chain → H+ + heparan sulfate, degradation product 1 + sulfate  (lysosome)
   Genes: GNS

3. MAR07227, EC 3.10.1.1
   H2O + heparan sulfate, degradation product 1 → H+ + heparan sulfate, degradation product 2 + sulfate  (lysosome)
   Genes: SGSH

4. MAR07228, EC 2.3.1.78
   acetyl-CoA [cytosol] + heparan sulfate, degradation product 2 [lysosome] → CoA [cytosol] + H+ [lysosome] + heparan sulfate, degradation product 3 [lysosome]
   Genes: HGSNAT

5. MAR07229, EC 3.2.1.50
   H2O + heparan sulfate, degradation product 3 → heparan sulfate, degradation product 4 + N-acetylglucosamine  (lysosome)
   Genes: NAGLU

6. MAR07230, EC 3.2.1.76
   H2O + heparan sulfate, degradation product 4 → heparan sulfate, degradation product 5 + L-iduronic acid  (lysosome)
   Genes: IDUA

7. MAR07231, EC 3.1.6.14
   H2O + heparan sulfate, degradation product 5 → H+ + heparan sulfate, degradation product 6 + sulfate  (lysosome)
   Genes: GNS

8. MAR07232, EC 3.10.1.1
   H2O + heparan sulfate, degradation product 6 → H+ + heparan sulfate, degradation product 7 + sulfate  (lysosome)
   Genes: SGSH

9. MAR07233, EC 2.3.1.78
   acetyl-CoA [cytosol] + heparan sulfate, degradation product 7 [lysosome] → CoA [cytosol] + H+ [lysosome] + heparan sulfate, degradation product 8 [lysosome]
   Genes: HGSNAT

10. MAR07234, EC 3.2.1.50
   H2O + heparan sulfate, degradation product 8 → heparan sulfate, degradation product 9 + N-acetylglucosamine  (lysosome)
   Genes: NAGLU

11. MAR07235, EC 3.2.1.31
   H2O + heparan sulfate, degradation product 9 → glucuronate + heparan sulfate, degradation product 10  (lysosome)
   Genes: KL or GUSB

12. MAR07236
   H2O + heparan sulfate, degradation product 10 → H+ + heparan sulfate, degradation product 11 + sulfate  (lysosome)

13. MAR07237, EC 3.1.6.14
   H2O + heparan sulfate, degradation product 11 → H+ + heparan sulfate, degradation product 12 + sulfate  (lysosome)
   Genes: GNS

14. MAR07238, EC 3.10.1.1
   H2O + heparan sulfate, degradation product 12 → H+ + heparan sulfate, degradation product 13 + sulfate  (lysosome)
   Genes: SGSH

15. MAR07239, EC 2.3.1.78
   acetyl-CoA [cytosol] + heparan sulfate, degradation product 13 [lysosome] → CoA [cytosol] + H+ [lysosome] + heparan sulfate, degradation product 14 [lysosome]
   Genes: HGSNAT

16. MAR07240, EC 3.2.1.50
   H2O + heparan sulfate, degradation product 14 → heparan sulfate, degradation product 15 + N-acetylglucosamine  (lysosome)
   Genes: NAGLU

17. MAR07241, EC 3.1.6.13
   H2O + heparan sulfate, degradation product 15 → H+ + heparan sulfate, degradation product 16 + sulfate  (lysosome)
   Genes: IDS

18. MAR07242, EC 3.2.1.76
   H2O + heparan sulfate, degradation product 16 → heparan sulfate, degradation product 17 + L-iduronic acid  (lysosome)
   Genes: IDUA

19. MAR07243
   H2O + heparan sulfate, degradation product 17 → H+ + heparan sulfate, degradation product 18 + sulfate  (lysosome)

20. MAR07244, EC 3.10.1.1
   H2O + heparan sulfate, degradation product 18 → H+ + heparan sulfate, degradation product 19 + sulfate  (lysosome)
   Genes: SGSH

21. MAR07245, EC 2.3.1.78
   acetyl-CoA [cytosol] + heparan sulfate, degradation product 19 [lysosome] → CoA [cytosol] + H+ [lysosome] + heparan sulfate, degradation product 20 [lysosome]
   Genes: HGSNAT

22. MAR07246, EC 3.2.1.50
   H2O + heparan sulfate, degradation product 20 → heparan sulfate, degradation product 21 + N-acetylglucosamine  (lysosome)
   Genes: NAGLU

23. MAR07247, EC 3.1.6.13
   H2O + heparan sulfate, degradation product 21 → H+ + heparan sulfate, degradation product 22 + sulfate  (lysosome)
   Genes: IDS

24. MAR07248, EC 3.2.1.76
   H2O + heparan sulfate, degradation product 22 → heparan sulfate, degradation product 23 + L-iduronic acid  (lysosome)
   Genes: IDUA

25. MAR07249
   H2O + heparan sulfate, degradation product 23 → H+ + heparan sulfate, degradation product 24 + sulfate  (lysosome)

26. MAR07250, EC 3.2.1.50
   H2O + heparan sulfate, degradation product 24 → heparan sulfate, degradation product 25 + N-acetylglucosamine  (lysosome)
   Genes: NAGLU

27. MAR07251
   3 H2O + heparan sulfate, degradation product 25 → D-xylose + 2 galactose + glucuronate  (lysosome)

28. MAR07571, EC 3.2.1.31
   H2O + hyaluronate → glucuronate + hyaluronan degradation product 1  (lysosome)
   Genes: KL or GUSB

29. MAR07572, EC 3.2.1.52
   H2O + hyaluronan degradation product 1 → hyaluronan biosynthesis, precursor 1 + N-acetylglucosamine  (lysosome)
   Genes: HEXB or HEXD or HEXA

30. MAR07573
   2 H2O + hyaluronan biosynthesis, precursor 1 → glucuronate + N-acetylglucosamine  (lysosome)
   Genes: GUSB

Genes: HPSE2, HPSE, GNS, SGSH, HGSNAT, NAGLU, IDUA, KL, GUSB, IDS, HEXB, HEXD, HEXA